stearate biosynthesis II (bacteria and plants) in an organism or community that the file does not name
Subsystem of bsubtilis (hollowjellyfish0405/GEM-Analysis-gapseq-AlphaGEM-Zebrafish), a genome-scale metabolic model of an organism or community that the file does not name. It holds 95 reactions and 12 genes.

reaction | equation | compartment | EC | gene rule | PMID
Butanoate:CoA ligase (AMP-forming) | ATP + CoA + Butyrate => PPi + H+ + AMP + Butyryl-CoA | cytosol | 6.2.1.3 | sp_O07610_O07610 or sp_O31826_O31826 or sp_P94547_P94547 | -
Palmitate:CoA ligase (AMP-forming) | ATP + CoA + Palmitate => PPi + H+ + AMP + Palmitoyl-CoA | cytosol | 6.2.1.3 | sp_O07610_O07610 or sp_O31826_O31826 or sp_P94547_P94547 | -
FACOAL140(ISO) | ATP + CoA + fa1 => PPi + AMP + fa1coa | cytosol | 6.2.1.3 | sp_O07610_O07610 or sp_O31826_O31826 or sp_P94547_P94547 | -
FACOAL150(anteiso) | ATP + CoA + fa4 => PPi + AMP + fa4coa | cytosol | 6.2.1.3 | sp_O07610_O07610 or sp_O31826_O31826 or sp_P94547_P94547 | -
FACOAL150(ISO) | ATP + CoA + fa3 => PPi + AMP + fa3coa | cytosol | 6.2.1.3 | sp_O07610_O07610 or sp_O31826_O31826 or sp_P94547_P94547 | -
FACOAL160(ISO) | ATP + CoA + fa6 => PPi + AMP + fa6coa | cytosol | 6.2.1.3 | sp_O07610_O07610 or sp_O31826_O31826 or sp_P94547_P94547 | -
FACOAL170(anteiso) | ATP + CoA + fa12 => PPi + AMP + fa12coa | cytosol | 6.2.1.3 | sp_O07610_O07610 or sp_O31826_O31826 or sp_P94547_P94547 | -
FACOAL170(ISO) | ATP + CoA + fa11 => PPi + AMP + fa11coa | cytosol | 6.2.1.3 | sp_O07610_O07610 or sp_O31826_O31826 or sp_P94547_P94547 | -
Dodecanoyl-[acyl-carrier protein]:malonyl-CoA C-acyltransferase(decarboxylating, oxoacyl- and enoyl-reducing) | H+ + NADH + (2E)-Dodecenoyl-[acp] => NAD + Dodecanoyl-ACP | cytosol | 2.3.1.86 | sp_O07610_O07610 or sp_O31826_O31826 or sp_P23971_P23971 or sp_P94547_P94547 or sp_P96575_P96575 or sp_P54616_P54616 | -
dodecanoyl-[acyl-carrier-protein]:malonyl-[acyl-carrier-protein] C-acyltransferase (decarboxylating) | H+ + Dodecanoyl-ACP + Malonyl-acyl-carrierprotein- => CO2 + 3-oxotetradecanoyl-acp + ACP | cytosol | 2.3.1.180 | sp_O07610_O07610 or sp_O31826_O31826 or sp_P23971_P23971 or sp_P94547_P94547 or sp_P96575_P96575 or sp_O07600_O07600 or sp_O34340_O34340 or sp_O34746_O34746 | -
(3R)-3-Hydroxytetradecanoyl-[acyl-carrier-protein]:NADP+ oxidoreductase | NADP + HMA <=> H+ + NADPH + 3-oxotetradecanoyl-acp | cytosol | 2.3.1.86 | sp_O07610_O07610 or sp_O31826_O31826 or sp_P23971_P23971 or sp_P94547_P94547 or sp_P96575_P96575 or sp_P51831_P51831 | -
Dodecanoyl-[acyl-carrier-protein] hydrolase | H2O + Dodecanoyl-ACP => H+ + ACP + ddca | cytosol | 3.1.2.21 | sp_O32220_O32220 | -
acyl-coenzyme A ligase | ATP + CoA + ddca => PPi + H+ + AMP + Lauroyl-CoA | cytosol | 6.2.1.3 | sp_O07610_O07610 or sp_O31826_O31826 or sp_P94547_P94547 | -
(3R)-3-Hydroxybutanoyl-[acyl-carrier-protein] hydro-lyase | (R)-3-Hydroxybutanoyl-[acyl-carrier protein] => H2O + But-2-enoyl-[acyl-carrier protein] | cytosol | 4.2.1.59, 4.2.1.58, 4.2.1.60, 4.2.1.61 | sp_P94584_P94584 | -
Butyryl-[acyl-carrier protein]:malonyl-CoA C-acyltransferase(decarboxylating, oxoacyl- and enoyl-reducing) | H+ + NADH + But-2-enoyl-[acyl-carrier protein] => NAD + Butyryl-ACP | cytosol | 2.3.1.86 | sp_O07610_O07610 or sp_O31826_O31826 or sp_P23971_P23971 or sp_P94547_P94547 or sp_P96575_P96575 or sp_P54616_P54616 | -
butyryl-[acyl-carrier protein]:malonyl-[acyl-carrier-protein] C-acyltransferase (decarboxylating) | H+ + Butyryl-ACP + Malonyl-acyl-carrierprotein- => CO2 + 3-Oxohexanoyl-[acp] + ACP | cytosol | 2.3.1.180 | sp_O07610_O07610 or sp_O31826_O31826 or sp_P23971_P23971 or sp_P94547_P94547 or sp_P96575_P96575 or sp_O07600_O07600 or sp_O34340_O34340 or sp_O34746_O34746 | -
(3R)-3-Hydroxyhexanoyl-[acyl-carrier-protein]:NADP+ oxidoreductase | NADP + D-3-Hydroxyhexanoyl-[acp] <=> H+ + NADPH + 3-Oxohexanoyl-[acp] | cytosol | 2.3.1.86 | sp_O07610_O07610 or sp_O31826_O31826 or sp_P23971_P23971 or sp_P94547_P94547 or sp_P96575_P96575 or sp_P51831_P51831 | -
3-hydroxyacyl-[acyl-carrier-protein] dehydratase (n-C4:0) | (R)-3-Hydroxyacyl-[acyl-carrier protein] <=> H2O + But-2-enoyl-[acyl-carrier protein] | cytosol | 4.2.1.59, 4.2.1.58, 4.2.1.60, 4.2.1.61 | sp_P94584_P94584 | -
(3R)-3-Hydroxybutanoyl-[acyl-carrier-protein] hydro-lyase | D-3-Hydroxyhexanoyl-[acp] <=> H2O + (2E)-Hexenoyl-[acp] | cytosol | 2.3.1.86 | sp_O07610_O07610 or sp_O31826_O31826 or sp_P23971_P23971 or sp_P94547_P94547 or sp_P96575_P96575 or sp_P94584_P94584 | -
Hexanoyl-[acyl-carrier protein]:malonyl-CoA C-acyltransferase(decarboxylating, oxoacyl- and enoyl-reducing) | H+ + NADH + (2E)-Hexenoyl-[acp] => NAD + Hexanoyl-ACP | cytosol | 2.3.1.86 | sp_O07610_O07610 or sp_O31826_O31826 or sp_P23971_P23971 or sp_P94547_P94547 or sp_P96575_P96575 or sp_P54616_P54616 | -
hexanoyl-[acyl-carrier protein]:malonyl-[acyl-carrier-protein] C-acyltransferase (decarboxylating) | H+ + Hexanoyl-ACP + Malonyl-acyl-carrierprotein- => CO2 + 3-oxooctanoyl-acp + ACP | cytosol | 2.3.1.180 | sp_O07610_O07610 or sp_O31826_O31826 or sp_P23971_P23971 or sp_P94547_P94547 or sp_P96575_P96575 or sp_O07600_O07600 or sp_O34340_O34340 or sp_O34746_O34746 | -
(3R)-3-Hydroxyoctanoyl-[acyl-carrier-protein]:NADP+ oxidoreductase | NADP + (R)-3-Hydroxyoctanoyl-[acyl-carrier protein] <=> H+ + NADPH + 3-oxooctanoyl-acp | cytosol | 2.3.1.86 | sp_O07610_O07610 or sp_O31826_O31826 or sp_P23971_P23971 or sp_P94547_P94547 or sp_P96575_P96575 or sp_P51831_P51831 | -
(3R)-3-Hydroxypalmitoyl-[acyl-carrier-protein] hydro-lyase | R-3-hydroxypalmitoyl-acyl-carrierprotein- <=> H2O + (2E)-Hexadecenoyl-[acp] | cytosol | 2.3.1.86 | sp_O07610_O07610 or sp_O31826_O31826 or sp_P23971_P23971 or sp_P94547_P94547 or sp_P96575_P96575 or sp_P94584_P94584 | -
Hexadecanoyl-[acyl-carrier protein]:malonyl-CoA C-acyltransferase(decarboxylating, oxoacyl- and enoyl-reducing) | H+ + NADH + (2E)-Hexadecenoyl-[acp] => NAD + hexadecanoyl-acp | cytosol | 2.3.1.86 | sp_O07610_O07610 or sp_O31826_O31826 or sp_P23971_P23971 or sp_P94547_P94547 or sp_P96575_P96575 or sp_P54616_P54616 | -
trans hexadecenoyl-[acp] reductase | H+ + NADH + (2E)-Hexadecenoyl-[acp] => NAD + Palmitoyl-ACP | cytosol | 1.3.1.9 | sp_P54616_P54616 | -
3-oxoacyl-[acyl-carrier-protein] synthase (n-C18:0) | H+ + Malonyl-acyl-carrierprotein- + Palmitoyl-ACP => CO2 + ACP + 3-Oxooctadecanoyl-[acyl-carrier protein] | cytosol | 2.3.1.179, 2.3.1.41 | sp_O34340_O34340 | -
3-oxoacyl-[acyl-carrier-protein] reductase (n-C18:0) | H+ + NADPH + 3-Oxooctadecanoyl-[acyl-carrier protein] <=> NADP + R-3-Hydroxyoctadecanoyl-acyl-carrierprotein- | cytosol | 1.1.1.100 | sp_P51831_P51831 | -
3-hydroxyacyl-[acyl-carrier-protein] dehydratase (n-C18:0) | R-3-Hydroxyoctadecanoyl-acyl-carrierprotein- => H2O + trans-octadec-2-enoyl-[acyl-carrier protein] | cytosol | 4.2.1.59, 4.2.1.58, 4.2.1.60, 4.2.1.61 | sp_P94584_P94584 | -
(3R)-3-Hydroxybutanoyl-[acyl-carrier-protein] hydro-lyase | (R)-3-Hydroxyoctanoyl-[acyl-carrier protein] => H2O + (2E)-Octenoyl-[acp] | cytosol | 2.3.1.86 | sp_O07610_O07610 or sp_O31826_O31826 or sp_P23971_P23971 or sp_P94547_P94547 or sp_P96575_P96575 or sp_P94584_P94584 | -
Octanoyl-[acyl-carrier protein]:malonyl-CoA C-acyltransferase(decarboxylating, oxoacyl- and enoyl-reducing) | H+ + NADH + (2E)-Octenoyl-[acp] => NAD + Octanoyl-ACP | cytosol | 2.3.1.86 | sp_O07610_O07610 or sp_O31826_O31826 or sp_P23971_P23971 or sp_P94547_P94547 or sp_P96575_P96575 or sp_P54616_P54616 | -
Octanoyl-[acyl-carrier protein]:malonyl-[acyl-carrier-protein] C-acyltransferase (decarboxylating) | H+ + Octanoyl-ACP + Malonyl-acyl-carrierprotein- => CO2 + 3-oxodecanoyl-acp + ACP | cytosol | 2.3.1.180 | sp_O07610_O07610 or sp_O31826_O31826 or sp_P23971_P23971 or sp_P94547_P94547 or sp_P96575_P96575 or sp_O07600_O07600 or sp_O34340_O34340 or sp_O34746_O34746 | -
(3R)-3-Hydroxydecanoyl-[acyl-carrier-protein]:NADP+ oxidoreductase | H+ + NADPH + 3-oxodecanoyl-acp => NADP + (R)-3-Hydroxydecanoyl-[acyl-carrier protein] | cytosol | 2.3.1.86 | sp_O07610_O07610 or sp_O31826_O31826 or sp_P23971_P23971 or sp_P94547_P94547 or sp_P96575_P96575 or sp_P51831_P51831 | -
(3R)-3-Hydroxybutanoyl-[acyl-carrier-protein] hydro-lyase | (R)-3-Hydroxydecanoyl-[acyl-carrier protein] <=> H2O + (2E)-Decenoyl-[acp] | cytosol | 2.3.1.86 | sp_O07610_O07610 or sp_O31826_O31826 or sp_P23971_P23971 or sp_P94547_P94547 or sp_P96575_P96575 or sp_P94584_P94584 | -
Decanoyl-[acyl-carrier protein]:malonyl-CoA C-acyltransferase(decarboxylating, oxoacyl- and enoyl-reducing) | H+ + NADH + (2E)-Decenoyl-[acp] => NAD + Decanoyl-ACP | cytosol | 2.3.1.86 | sp_O07610_O07610 or sp_O31826_O31826 or sp_P23971_P23971 or sp_P94547_P94547 or sp_P96575_P96575 or sp_P54616_P54616 | -
Decanoyl-[acyl-carrier protein]:malonyl-[acyl-carrier-protein] C-acyltransferase (decarboxylating) | H+ + Decanoyl-ACP + Malonyl-acyl-carrierprotein- => CO2 + 3-oxododecanoyl-acp + ACP | cytosol | 2.3.1.180 | sp_O07610_O07610 or sp_O31826_O31826 or sp_P23971_P23971 or sp_P94547_P94547 or sp_P96575_P96575 or sp_O07600_O07600 or sp_O34340_O34340 or sp_O34746_O34746 | -
(3R)-3-Hydroxydodecanoyl-[acyl-carrier-protein]:NADP+ oxidoreductase | NADP + D-3-Hydroxydodecanoyl-[acp] <=> H+ + NADPH + 3-oxododecanoyl-acp | cytosol | 2.3.1.86 | sp_O07610_O07610 or sp_O31826_O31826 or sp_P23971_P23971 or sp_P94547_P94547 or sp_P96575_P96575 or sp_P51831_P51831 | -
fatty-acyl-ACP hydrolase | H2O + Decanoyl-ACP => H+ + ACP + Decanoate | cytosol | 3.1.2.14 | - | -
fatty-acid--CoA ligase (decanoate), peroxisomal | ATP + CoA + Decanoate => PPi + H+ + AMP + Decanoyl-CoA | cytosol | 6.2.1.3 | sp_O07610_O07610 or sp_O31826_O31826 or sp_P94547_P94547 | -
fatty-acyl-ACP hydrolase | H2O + Octanoyl-ACP => H+ + ACP + octanoate | cytosol | 3.1.2.14 | - | -
octanoyl-CoA ligase | ATP + CoA + octanoate => PPi + H+ + AMP + Octanoyl-CoA | cytosol | 6.2.1.3 | sp_O07610_O07610 or sp_O31826_O31826 or sp_P94547_P94547 | -
(3R)-3-Hydroxypalmitoyl-[acyl-carrier-protein] hydro-lyase | HMA <=> H2O + (2E)-Tetradecenoyl-[acp] | cytosol | 2.3.1.86 | sp_O07610_O07610 or sp_O31826_O31826 or sp_P23971_P23971 or sp_P94547_P94547 or sp_P96575_P96575 or sp_P94584_P94584 | -
Tetradecanoyl-[acyl-carrier protein]:malonyl-CoA C-acyltransferase(decarboxylating, oxoacyl- and enoyl-reducing) | H+ + NADH + (2E)-Tetradecenoyl-[acp] => NAD + Myristoyl-ACP | cytosol | 2.3.1.86 | sp_O07610_O07610 or sp_O31826_O31826 or sp_P23971_P23971 or sp_P94547_P94547 or sp_P96575_P96575 or sp_P54616_P54616 | -
Tetradecanoyl-[acyl-carrier protein]:malonyl-[acyl-carrier-protein] C-acyltransferase (decarboxylating) | H+ + Myristoyl-ACP + Malonyl-acyl-carrierprotein- => CO2 + 3-oxohexadecanoyl-acp + ACP | cytosol | 2.3.1.180 | sp_O07610_O07610 or sp_O31826_O31826 or sp_P23971_P23971 or sp_P94547_P94547 or sp_P96575_P96575 or sp_O07600_O07600 or sp_O34340_O34340 or sp_O34746_O34746 | -
(3R)-3-Hydroxypalmitoyl-[acyl-carrier-protein]:NADP+ oxidoreductase | NADP + R-3-hydroxypalmitoyl-acyl-carrierprotein- <=> H+ + NADPH + 3-oxohexadecanoyl-acp | cytosol | 2.3.1.86 | sp_O07610_O07610 or sp_O31826_O31826 or sp_P23971_P23971 or sp_P94547_P94547 or sp_P96575_P96575 or sp_P51831_P51831 | -
fatty-acyl-ACP hydrolase | H2O + Myristoyl-ACP => H+ + ACP + Myristic acid | cytosol | 3.1.2.14 | - | -
acyl-coenzyme A ligase | ATP + CoA + Myristic acid => PPi + H+ + AMP + Myristoyl-CoA | cytosol | 6.2.1.3 | sp_O07610_O07610 or sp_O31826_O31826 or sp_P94547_P94547 | -
(3R)-3-Hydroxybutanoyl-[acyl-carrier protein]:NADP+ oxidoreductase | NADP + (R)-3-Hydroxybutanoyl-[acyl-carrier protein] <=> H+ + NADPH + Acetoacetyl-ACP | cytosol | 2.3.1.86 | sp_O07610_O07610 or sp_O31826_O31826 or sp_P23971_P23971 or sp_P94547_P94547 or sp_P96575_P96575 or sp_P51831_P51831 | -
Acyl-[acyl-carrier-protein]:malonyl-[acyl-carrier-protein] C-acyltransferase (decarboxylating) | H+ + Malonyl-acyl-carrierprotein- + Acetyl-ACP => CO2 + Acetoacetyl-ACP + ACP | cytosol | 2.3.1.180 | sp_O07610_O07610 or sp_O31826_O31826 or sp_P23971_P23971 or sp_P94547_P94547 or sp_P96575_P96575 or sp_O07600_O07600 or sp_O34340_O34340 or sp_O34746_O34746 | -
acyl-[acyl-carrier-protein]:NAD+ oxidoreductase | H+ + NADH + trans-2,3-Dehydroacyl-[acyl-carrier protein] => NAD + Acyl-[acyl-carrier protein] | cytosol | 1.3.1.9 | sp_P54616_P54616 | -
(3R)-3-Hydroxypalmitoyl-[acyl-carrier protein] hydro-lyase | R-3-hydroxypalmitoyl-acyl-carrierprotein- <=> H2O + 2-Hexadecenoyl-[acyl-carrier protein] | cytosol | 4.2.1.59, 4.2.1.58, 4.2.1.60, 4.2.1.61 | sp_P94584_P94584 | -
rxn07579 | H+ + NADH + (2E)-Octadecenoyl-[acp] => NAD + Stearoyl-[acyl-carrier protein] | cytosol | 1.3.1.9 | sp_P54616_P54616 | -
RXN-9548 | H2O + Stearoyl-[acyl-carrier protein] => H+ + ACP + ocdca | cytosol | 3.1.2.14 | - | -
acyl-coenzyme A ligase | ATP + CoA + ocdca => PPi + H+ + AMP + strcoa | cytosol | 6.2.1.3 | sp_O07610_O07610 or sp_O31826_O31826 or sp_P94547_P94547 | -
3-oxoacyl-[acyl-carrier-protein] synthase (n-C12:1) | H+ + Malonyl-acyl-carrierprotein- + cis-dec-3-enoyl-[acyl-carrier protein] => CO2 + ACP + 3-oxo-cis-dodec-5-enoyl-[acyl-carrier protein] | cytosol | 2.3.1.179, 2.3.1.41 | sp_O34340_O34340 | -
3-oxoacyl-[acyl-carrier-protein] reductase (n-C12:1) | H+ + NADPH + 3-oxo-cis-dodec-5-enoyl-[acyl-carrier protein] <=> NADP + (R)-3-hydroxy-cis-dodec-5-enoyl-[acyl-carrier protein] | cytosol | 1.1.1.100 | sp_P51831_P51831 | -
3-hydroxyacyl-[acyl-carrier-protein] dehydratase (n-C12:1) | (R)-3-hydroxy-cis-dodec-5-enoyl-[acyl-carrier protein] => H2O + trans-3-cis-5-dodecenoyl-[acyl-carrier protein] | cytosol | 4.2.1.59, 4.2.1.58, 4.2.1.60, 4.2.1.61 | sp_P94584_P94584 | -
enoyl-[acyl-carrier-protein] reductase (NADH) (n-C12:1) | H+ + NADH + trans-3-cis-5-dodecenoyl-[acyl-carrier protein] <=> NAD + cis-dodec-5-enoyl-[acyl-carrier protein] | cytosol | 1.3.1.9 | sp_P54616_P54616 | -
3-oxoacyl-[acyl-carrier-protein] synthase (n-C14:1) | H+ + Malonyl-acyl-carrierprotein- + cis-dodec-5-enoyl-[acyl-carrier protein] => CO2 + ACP + 3-oxo-cis-myristol-7-eoyl-[acyl-carrier protein] | cytosol | 2.3.1.179, 2.3.1.41 | sp_O34340_O34340 | -
3-oxoacyl-[acyl-carrier-protein] reductase (n-C14:1) | H+ + NADPH + 3-oxo-cis-myristol-7-eoyl-[acyl-carrier protein] <=> NADP + (R)-3-hydroxy-cis-myristol-7-eoyl-[acyl-carrier protein] | cytosol | 1.1.1.100 | sp_P51831_P51831 | -
3-hydroxyacyl-[acyl-carrier-protein] dehydratase (n-C14:1) | (R)-3-hydroxy-cis-myristol-7-eoyl-[acyl-carrier protein] => H2O + trans-3-cis-7-myristoleoyl-[acyl-carrier protein] | cytosol | 4.2.1.59, 4.2.1.58, 4.2.1.60, 4.2.1.61 | sp_P94584_P94584 | -
enoyl-[acyl-carrier-protein] reductase (NADH) (n-C14:1) | H+ + NADH + trans-3-cis-7-myristoleoyl-[acyl-carrier protein] <=> NAD + Tetradecenoyl-ACP | cytosol | 1.3.1.9 | sp_P54616_P54616 | -
3-oxoacyl-[acyl-carrier-protein] synthase (n-C16:1) | H+ + Malonyl-acyl-carrierprotein- + Tetradecenoyl-ACP => CO2 + ACP + 3-oxo-cis-palm-9-eoyl-[acyl-carrier protein] | cytosol | 2.3.1.179, 2.3.1.41 | sp_O34340_O34340 | -
3-oxoacyl-[acyl-carrier-protein] reductase (n-C16:1) | H+ + NADPH + 3-oxo-cis-palm-9-eoyl-[acyl-carrier protein] <=> NADP + (R)-3-hydroxy-cis-palm-9-eoyl-[acyl-carrier protein] | cytosol | 1.1.1.100 | sp_P51831_P51831 | -
3-hydroxyacyl-[acyl-carrier-protein] dehydratase (n-C16:1) | (R)-3-hydroxy-cis-palm-9-eoyl-[acyl-carrier protein] => H2O + trans-3-cis-9-palmitoleoyl-[acyl-carrier protein] | cytosol | 4.2.1.59, 4.2.1.58, 4.2.1.60, 4.2.1.61 | sp_P94584_P94584 | -
enoyl-[acyl-carrier-protein] reductase (NADH) (n-C16:1) | H+ + NADH + trans-3-cis-9-palmitoleoyl-[acyl-carrier protein] <=> NAD + Hexadecenoyl-ACP | cytosol | 1.3.1.9 | sp_P54616_P54616 | -
3-oxoacyl-[acyl-carrier-protein] synthase (n-C18:1) | H+ + Malonyl-acyl-carrierprotein- + Hexadecenoyl-ACP => CO2 + ACP + 3-oxo-cis-vacc-11-enoyl-[acyl-carrier protein] | cytosol | 2.3.1.179, 2.3.1.41 | sp_O34340_O34340 | -
3-oxoacyl-[acyl-carrier-protein] reductase (n-C18:1) | H+ + NADPH + 3-oxo-cis-vacc-11-enoyl-[acyl-carrier protein] <=> NADP + (R)-3-hydroxy-cis-vacc-11-enoyl-[acyl-carrier protein] | cytosol | 1.1.1.100 | sp_P51831_P51831 | -
3-hydroxyacyl-[acyl-carrier-protein] dehydratase (n-C18:1) | (R)-3-hydroxy-cis-vacc-11-enoyl-[acyl-carrier protein] => H2O + trans-3-cis-11-vacceoyl-[acyl-carrier protein] | cytosol | 4.2.1.59, 4.2.1.58, 4.2.1.60, 4.2.1.61 | sp_P94584_P94584 | -
enoyl-[acyl-carrier-protein] reductase (NADH) (n-C18:1) | H+ + NADH + trans-3-cis-11-vacceoyl-[acyl-carrier protein] <=> NAD + Octadecenoyl-ACP | cytosol | 1.3.1.9 | sp_P54616_P54616 | -
fatty-acid-CoA ligase (decanoate transport via vectoral Co-A coupling) | ATP [cytosol] + CoA [cytosol] + H+ [extracellular space] + Decanoate [extracellular space] => PPi [cytosol] + 2 H+ [cytosol] + AMP [cytosol] + Decanoyl-CoA [cytosol] | several | 6.2.1.3 | sp_O07610_O07610 or sp_O31826_O31826 or sp_P94547_P94547 | -
fatty-acid-CoA ligase (dodecanoate transport via vectoral Co-A coupling) | ATP [cytosol] + CoA [cytosol] + H+ [extracellular space] + ddca [extracellular space] => PPi [cytosol] + 2 H+ [cytosol] + AMP [cytosol] + Lauroyl-CoA [cytosol] | several | 6.2.1.3 | sp_O07610_O07610 or sp_O31826_O31826 or sp_P94547_P94547 | -
fatty-acid-CoA ligase (tetradecanoate transport via vectoral Co-A coupling) | ATP [cytosol] + CoA [cytosol] + H+ [extracellular space] + Myristic acid [extracellular space] => PPi [cytosol] + 2 H+ [cytosol] + AMP [cytosol] + Myristoyl-CoA [cytosol] | several | 6.2.1.3 | sp_O07610_O07610 or sp_O31826_O31826 or sp_P94547_P94547 | -
fatty-acid-CoA ligase (tetradecenoate transport via vectoral Co-A coupling) | ATP [cytosol] + CoA [cytosol] + H+ [extracellular space] + tetradecenoate [extracellular space] => PPi [cytosol] + H+ [cytosol] + AMP [cytosol] + Tetradecenoyl-CoA [cytosol] | several | 6.2.1.3 | sp_O07610_O07610 or sp_O31826_O31826 or sp_P94547_P94547 | -
fatty-acid-CoA ligase (hexadecanoate transport via vectoral Co-A coupling) | ATP [cytosol] + CoA [cytosol] + H+ [extracellular space] + Palmitate [extracellular space] => PPi [cytosol] + 2 H+ [cytosol] + AMP [cytosol] + Palmitoyl-CoA [cytosol] | several | 6.2.1.3 | sp_O07610_O07610 or sp_O31826_O31826 or sp_P94547_P94547 | -
fatty-acid-CoA ligase (hexadecenoate transport via vectoral Co-A coupling) | ATP [cytosol] + CoA [cytosol] + H+ [extracellular space] + hexadecenoate [extracellular space] => PPi [cytosol] + H+ [cytosol] + AMP [cytosol] + Hexadecenoyl-CoA [cytosol] | several | 6.2.1.3 | sp_O07610_O07610 or sp_O31826_O31826 or sp_P94547_P94547 | -
fatty-acid-CoA ligase (octadecanoate transport via vectoral Co-A coupling) | ATP [cytosol] + CoA [cytosol] + H+ [extracellular space] + ocdca [extracellular space] => PPi [cytosol] + 2 H+ [cytosol] + AMP [cytosol] + strcoa [cytosol] | several | 6.2.1.3 | sp_O07610_O07610 or sp_O31826_O31826 or sp_P94547_P94547 | -
fatty-acid-CoA ligase (octadecenoate transport via vectoral Co-A coupling) | ATP [cytosol] + CoA [cytosol] + H+ [extracellular space] + octadecenoate [extracellular space] => PPi [cytosol] + H+ [cytosol] + AMP [cytosol] + Octadecenoyl-CoA [cytosol] | several | 6.2.1.3 | sp_O07610_O07610 or sp_O31826_O31826 or sp_P94547_P94547 | -
fatty-acid-CoA ligase (hexanoate transport via vectoral Co-A coupling) | ATP [cytosol] + CoA [cytosol] + H+ [extracellular space] + Hexanoate [extracellular space] => PPi [cytosol] + 2 H+ [cytosol] + AMP [cytosol] + Hexanoyl-CoA [cytosol] | several | 6.2.1.3 | sp_O07610_O07610 or sp_O31826_O31826 or sp_P94547_P94547 | -
fatty-acid-CoA ligase (octanoate transport via vectoral Co-A coupling) | ATP [cytosol] + CoA [cytosol] + H+ [extracellular space] + octanoate [extracellular space] => PPi [cytosol] + 2 H+ [cytosol] + AMP [cytosol] + Octanoyl-CoA [cytosol] | several | 6.2.1.3 | sp_O07610_O07610 or sp_O31826_O31826 or sp_P94547_P94547 | -
fatty-acid--CoA ligase (octadecynoate) | ATP + CoA + octadecynoate => PPi + AMP + Octadecynoyl-CoA | cytosol | 6.2.1.3 | sp_O07610_O07610 or sp_O31826_O31826 or sp_P94547_P94547 | -
fatty-acyl-ACP hydrolase | H2O + Octadecanoyl-ACP => H+ + ACP + ocdca | cytosol | 3.1.2.14 | - | -
fatty-acid--CoA ligase (Iso-C16:1) | ATP + CoA + Fatty acid (Iso-C16:1) <=> PPi + H+ + AMP + Iso-C16:1 CoA | cytosol | 6.2.1.3 | sp_O07610_O07610 or sp_O31826_O31826 or sp_P94547_P94547 | -
fatty-acid--CoA ligase (anteiso-C17:1) | ATP + CoA + Fatty acid (Anteiso-C17:1) <=> PPi + H+ + AMP + Anteiso-C17:1 CoA | cytosol | 6.2.1.3 | sp_O07610_O07610 or sp_O31826_O31826 or sp_P94547_P94547 | -
fatty-acid--CoA ligase (Iso-C17:1) | ATP + CoA + Fatty acid (Iso-C17:1) <=> PPi + H+ + AMP + Iso-C17:1 CoA | cytosol | 6.2.1.3 | sp_O07610_O07610 or sp_O31826_O31826 or sp_P94547_P94547 | -
fatty-acid--CoA ligase (Iso-C14:0) | ATP + CoA + fa1 => PPi + AMP + Iso-C14:0 CoA | cytosol | 6.2.1.3 | sp_O07610_O07610 or sp_O31826_O31826 or sp_P94547_P94547 | -
fatty-acid--CoA ligase (anteiso-C15:0) | ATP + CoA + fa4 => PPi + AMP + Anteiso-C15:0 CoA | cytosol | 6.2.1.3 | sp_O07610_O07610 or sp_O31826_O31826 or sp_P94547_P94547 | -
fatty-acid--CoA ligase (Iso-C15:0) | ATP + CoA + fa3 => PPi + AMP + Iso-C15:0 CoA | cytosol | 6.2.1.3 | sp_O07610_O07610 or sp_O31826_O31826 or sp_P94547_P94547 | -
fatty-acid--CoA ligase (Iso-C16:0) | ATP + CoA + fa6 => PPi + AMP + Iso-C16:0 CoA | cytosol | 6.2.1.3 | sp_O07610_O07610 or sp_O31826_O31826 or sp_P94547_P94547 | -
fatty-acid--CoA ligase (Iso-C17:0) | ATP + CoA + fa11 => PPi + AMP + Iso-C17:0 CoA | cytosol | 6.2.1.3 | sp_O07610_O07610 or sp_O31826_O31826 or sp_P94547_P94547 | -
acyl coa transferase (c18:1(c9)) | ATP + CoA + Oleate => PPi + H+ + AMP + cis-octadec-9-enoyl-coa | cytosol | 6.2.1.3 | sp_O07610_O07610 or sp_O31826_O31826 or sp_P94547_P94547 | -
b-ketoacyl synthetase (Iso-C14:0) | 12 H+ + 8 NADPH + 4 Malonyl-acyl-carrierprotein- + Iso-C6:0 ACP => 4 H2O + 4 CO2 + 8 NADP + 4 ACP + Iso-C14:0 ACP | cytosol | 2.3.1.179, 2.3.1.41 | sp_O34340_O34340 | -
b-ketoacyl synthetase (Iso-C15:0) | 12 H+ + 8 NADPH + 4 Malonyl-acyl-carrierprotein- + Iso-C7:0 ACP => 4 H2O + 4 CO2 + 8 NADP + 4 ACP + iso-C15:0 ACP | cytosol | 2.3.1.179, 2.3.1.41 | sp_O34340_O34340 | -
b-ketoacyl synthetase (C15:0) | 15 H+ + 10 NADPH + 5 Malonyl-acyl-carrierprotein- + Fatty Acid (n-C5:0 ACP) => 5 H2O + 5 CO2 + 10 NADP + 5 ACP + pentadecanoyl-ACP (n-C15:0ACP) | cytosol | 2.3.1.179, 2.3.1.41 | sp_O34340_O34340 | -
b-ketoacyl synthetase (Iso-C16:0) | 15 H+ + 10 NADPH + 5 Malonyl-acyl-carrierprotein- + Iso-C6:0 ACP => 5 H2O + 5 CO2 + 10 NADP + 5 ACP + Iso-C16:0 ACP | cytosol | 2.3.1.179, 2.3.1.41 | sp_O34340_O34340 | -
b-ketoacyl synthetase (C17:0) | 18 H+ + 12 NADPH + 6 Malonyl-acyl-carrierprotein- + Fatty Acid (n-C5:0 ACP) => 6 H2O + 6 CO2 + 12 NADP + 6 ACP + heptadecanoyl-ACP (n-C17:0ACP) | cytosol | 2.3.1.179, 2.3.1.41 | sp_O34340_O34340 | -

Genes: sp_O07610_O07610, sp_O31826_O31826, sp_P94547_P94547, sp_P23971_P23971, sp_P96575_P96575, sp_P54616_P54616, sp_P94584_P94584, sp_P51831_P51831, sp_O07600_O07600, sp_O34340_O34340, sp_O34746_O34746, sp_O32220_O32220